# De Novo Triacylglycerol Biosynthesis TG(20:0/i-19:0/12:0) (SMP0159966, PW161635)

Organism: Bos taurus
Category: Metabolite Pathway / Metabolic
Propagated by homology from SMP0034274

## Summary
A triglyceride (TG, triacylglycerol, TAG, or triacylglyceride) is an ester derived from glycerol and three fatty acids. Triglycerides are the main constituents of body fat in humans and other animals, as well as vegetable fat. They are also present in the blood to enable the bidirectional transference of adipose fat and blood glucose from the liver, and are a major component of human skin oils. (Wikipedia) De novo biosynthesis of triglycerides is also known as the phosphatidic acid pathway, and it is mainly associated with the liver and adipose tissue. All membrane-localized enzymes are coloured dark green in the image. First, dihydroxyacetone phosphate (or glycerone phosphate) from glycolysis is used by the cytosolic enzyme glycerol-3-phosphate dehydrogenase [NAD(+)] to synthesize sn-glycerol 3-phosphate. Second, the mitochondrial outer membrane enzyme glycerol-3-phosphate acyltransferase esterifies an acyl-group to the sn-1 position of sn-glycerol 3-phosphate to form 1-acyl-sn-glycerol 3-phosphate (lysophosphatidic acid or LPA). The next three steps are localized to the endoplasmic reticulum membrane. The enzyme 1-acyl-sn-glycerol-3-phosphate acyltransferase converts LPA into phosphatidic acid (1,2-diacyl-sn-glycerol 3-phosphate) by esterifying an acyl-group to the sn-2 position of the glycerol backbone. Next, magnesium-dependent phosphatidate phosphatase catalyzes the conversion of phosphatidic acid into diacylglycerol. Last, the enzyme diacylglycerol O-acyltransferase synthesizes triacylglycerol from diacylglycerol and a fatty acyl-CoA.

## Reactions among these elements
1. Dihydroxyacetone phosphate + NADH => Glycerol 3-phosphate + NAD; catalysed by Glycerol-3-phosphate dehydrogenase [NAD(+)], cytoplasmic (GPD1)
2. Eicosanoyl-CoA + Glycerol 3-phosphate => Coenzyme A + LysoPA(20:0/0:0); catalysed by Glycerol-3-phosphate acyltransferase (GNPAT)
3. LysoPA(20:0/0:0) + Isononadecanoyl-CoA => Coenzyme A + PA(20:0/i-19:0); catalysed by 1-Acyl-sn-glycerol-3-phosphate acyltransferase (AGPAT1)
4. PA(20:0/i-19:0) + Water => DG(20:0/i-19:0/0:0) + Phosphate; catalysed by Phosphatidate phosphatase
5. DG(20:0/i-19:0/0:0) + Lauroyl-CoA => TG(20:0/i-19:0/12:0) + Coenzyme A; catalysed by Diacylglycerol O-acyltransferase

## Proteins
Glycerol-3-phosphate dehydrogenase [NAD(+)], cytoplasmic (GPD1, Q5EA88)

## Metabolites
Coenzyme A; DG(20:0/i-19:0/0:0); Dihydroxyacetone phosphate; Eicosanoyl-CoA; Glycerol 3-phosphate; Hydrogen Ion; Isononadecanoyl-CoA; Lauroyl-CoA; LysoPA(20:0/0:0); NAD; NADH; PA(20:0/i-19:0); Phosphate; TG(20:0/i-19:0/12:0); Water

## References
PMID 16305752, PMID 16276094, PMID 11860120, PMID 19393038, PMID 11827942, PMID 12077321